Porphyrin and chlorophyll metabolism in Corynebacterium glyciniphilum AJ 3170
Subsystem of KBase model GCF_000626675.1, a genome-scale metabolic model of Corynebacterium glyciniphilum AJ 3170. It holds 21 reactions and 13 genes.
The model file names no subsystems; reactions are grouped by the subsystem or pathway that their identifiers have in BiGG, VMH, KEGG or MetaCyc, so a group may be only a fragment of its pathway.

reaction | equation | compartment | EC | gene rule | PMID
rxn03384_c0: Uroporphyrinogen I carboxy-lyase | 4 H+ + UroporphyrinogenI <-> 4 CO2 + CoproporphyrinogenI | cytosol | 4.1.1.37 | CGLY_RS08095 | -
rxn06937_c0: L-Glutamate:tRNA(Glu) ligase (AMP-forming) | ATP + L-Glutamate + tRNA-Glu -> PPi + AMP + H+ + L-Glutamyl-tRNA-Glu | cytosol | 6.1.1.17, 6.1.1.24 | CGLY_RS07105 | -
rxn00029_c0: 5-aminolevulinate hydro-lyase (adding 5-aminolevulinate and cyclizing; porphobilinogen-forming) | 2 5-Aminolevulinate -> 2 H2O + H+ + Porphobilinogen | cytosol | 4.2.1.24 | CGLY_RS03210 | -
rxn00060_c0: porphobilinogen:(4-[2-carboxyethyl]-3-[carboxymethyl]pyrrol-2-yl)methyltransferase (hydrolysing) | H2O + 4 Porphobilinogen -> 4 NH3 + Hydroxymethylbilane | cytosol | 2.5.1.61, 4.3.1.8 | CGLY_RS03200 | -
rxn02264_c0: Hydroxymethylbilane hydro-lyase(cyclizing) | Hydroxymethylbilane <-> H2O + UroporphyrinogenIII | cytosol | 4.2.1.75 | CGLY_RS03205 | -
rxn02288_c0: Uroporphyrinogen-III carboxy-lyase | 4 H+ + UroporphyrinogenIII <-> 4 CO2 + CoproporphyrinogenIII | cytosol | 4.1.1.37 | CGLY_RS08095 | -
rxn02303_c0: Coproporphyrinogen:oxygen oxidoreductase(decarboxylating) | O2 + 2 H+ + CoproporphyrinogenIII <-> 2 H2O + 2 CO2 + ProtoporphyrinogenIX | cytosol | 1.3.3.3 | CGLY_RS10365 | -
rxn02304_c0: Protoporphyrinogen-IX:oxygen oxidoreductase | 3 O2 + 2 ProtoporphyrinogenIX <-> 6 H2O + 2 Protoporphyrin | cytosol | 1.3.3.4 | CGLY_RS08100 | -
rxn00224_c0: protoheme ferro-lyase (protoporphyrin-forming) | Protoporphyrin + Fe2+ <-> Heme + 2 H+ | cytosol | 4.99.1.1 | CGLY_RS15830 and CGLY_RS02625 | -
rxn08707_c0: protoheme IX farnesyltransferase | H2O + Heme + Farnesyldiphosphate <-> PPi + H+ + hemeO | cytosol | 2.5.1.- | CGLY_RS08555 | -
rxn01629_c0: (S)-4-Amino-5-oxopentanoate 4,5-aminomutase | 5-Aminolevulinate <-> L-Glutamate1-semialdehyde | cytosol | 5.4.3.8 | CGLY_RS03230 | -
rxn00056_c0: Fe(II):oxygen oxidoreductase | O2 + 4 H+ + 4 Fe2+ <-> 2 H2O + 4 fe3 | cytosol | 1.16.3.1 | CGLY_RS01015 | -
rxn02897_c0: Nicotinate-nucleotide:dimethylbenzimidazole phospho-D-ribosyltransferase | Nicotinate ribonucleotide + Dimethylbenzimidazole -> H+ + Niacin + alpha-Ribazole 5'-phosphate | cytosol | 2.4.2.21 | - | -
rxn03150_c0: alpha-ribazole 5-phosphate phosphatase | H2O + alpha-Ribazole 5'-phosphate -> Phosphate + alpha-Ribazole | cytosol | 3.1.3.73 | - | -
rxn03538_c0: Adenosylcobalamin 5'-phosphate synthase | alpha-Ribazole + Adenosylcobinamide-GDP -> H+ + GMP + Calomide | cytosol | 2.7.8.26 | - | -
rxn02774_c0: S-Adenosyl-L-methionine:uroporphyrin-III C-methyltransferase | NAD + Precorrin 2 -> NADH + 2 H+ + Sirohydrochlorin | cytosol | 1.3.1.76 | - | -
rxn04045_c0: sirohydrochlorin cobalt-lyase | Co2+ + Sirohydrochlorin <-> 2 H+ + Cobalt-precorrin 2 | cytosol | 4.99.1.3 | CGLY_RS16875 | -
rxn02056_c0: S-Adenosyl-L-methionine:uroporphyrin-III C-methyltransferase | Sirohydrochlorin + Fe2+ -> 2 H+ + Siroheme | cytosol | 4.99.1.4 | - | -
rxn05029_c0: ATP:cobinamide Cobeta-adenosyltransferase | ATP + H+ + Cobinamide -> Triphosphate + Adenosyl cobinamide | cytosol | 2.5.1.17 | - | -
rxn03536_c0: Adenosyl cobinamide kinase | ATP + Adenosyl cobinamide -> ADP + H+ + Adenosyl cobinamide phosphate | cytosol | 2.7.1.156 | - | -
rxn03537_c0: Adenosyl cobinamide phosphate guanyltransferase | GTP + Adenosyl cobinamide phosphate -> PPi + H+ + Adenosylcobinamide-GDP | cytosol | 2.7.7.62 | - | -